One subsystem of Anoxybacillus_SEED_model (itsamit/GCM), a genome-scale metabolic model of an organism or community that the file does not name: 6 reactions and 6 genes.
The model file names no subsystems; reactions are grouped by the subsystem or pathway that their identifiers have in BiGG, VMH, KEGG or MetaCyc, so a group may be only a fragment of its pathway.

reaction | equation | compartment | EC | gene rule | PMID
UTP:D-Tagatose 6-phosphate 1-phosphotransferase | UTP + D-Tagatose <=> UDP + H+ + D-Tagatose | cytosol_0 | 2.7.1.11 | fig|6666666.1000596.peg.2082 | -
CTP:D-Tagatose 6-phosphate 1-phosphotransferase | CTP + D-Tagatose <=> H+ + CDP + D-Tagatose | cytosol_0 | 2.7.1.11 | fig|6666666.1000596.peg.2082 | -
ATP:D-tagatose-6-phosphate 1-phosphotransferase | ATP + D-Tagatose <=> ADP + H+ + D-Tagatose | cytosol_0 | 2.7.1.11, 2.7.1.144, 2.7.1.56 | (fig|6666666.1000596.peg.2771 and unknown gene) or fig|6666666.1000596.peg.2718 or fig|6666666.1000596.peg.2082 | -
ITP:D-Tagatose 6-phosphate 1-phosphotransferase | ITP + D-Tagatose <=> H+ + IDP + D-Tagatose | cytosol_0 | 2.7.1.11 | fig|6666666.1000596.peg.2082 | -
UDPglucose 4-epimerase | UDP-glucose <=> UDP-galactose | cytosol_0 | 5.1.3.2 | fig|6666666.1000596.peg.2166 or fig|6666666.1000596.peg.1606 | -
2 dehydro 3 deoxy D galactonate 6 phosphate D glyceraldehyde 3 phosphate lyase pyruvate forming | 2-Dehydro-3-deoxy-D-galactonate <=> Pyruvate + Glyceraldehyde3-phosphate | cytosol_0 | 4.1.2.21, 4.1.2.55 | fig|6666666.1000596.peg.4111 | -

Genes: fig|6666666.1000596.peg.2082, fig|6666666.1000596.peg.2771, fig|6666666.1000596.peg.2718, fig|6666666.1000596.peg.2166, fig|6666666.1000596.peg.1606, fig|6666666.1000596.peg.4111

Subsystem: Galactose metabolism